A KEGG organism pathway
Organism: Citrobacter sp. Y3 (Prokaryotes > Bacteria > Enterobacteria > Citrobacter)
The steps and any description are KEGG's general ones. This genome's genes are matched to them by orthology.
Only part of this genome's gene assignments is listed here.

Genes:
- gapA (HAP28_10710): glyceraldehyde 3-phosphate dehydrogenase (phosphorylating) [K00134; EC 1.2.1.12]
- gap (HAP28_12495): glyceraldehyde 3-phosphate dehydrogenase (phosphorylating) [K00134; EC 1.2.1.12]
- gap (HAP28_13415): glyceraldehyde 3-phosphate dehydrogenase (phosphorylating) [K00134; EC 1.2.1.12]

Name of this pathway: Pathogenic Escherichia coli infection - Citrobacter sp. Y3
KEGG pathway ciy05130
Class: Human Diseases > Infectious disease: bacterial

Enteropathogenic E. coli (EPEC) and enterohemorrhagic E. coli (EHEC) are closely related pathogenic strains of Escherichia coli. The hallmark of EPEC/EHEC infections is induction of attaching and effacing (A/E) lesions that damage intestinal epithelial cells. The capacity to form A/E lesions is encoded mainly by the locus of enterocyte effacement (LEE) pathogenicity island. Tir, Map, EspF, EspG are known LEE-encoded effector proteins secreted via the type III secretion system, which is also LEE-encoded, into the host cell. EPEC and EHEC Tir's link the extracellular bacterium to the cell cytoskeleton. Map and EspF are involved in mitochondrion membrane permeabilization. EspG interacts with tubulins and stimulates microtubule destabilization. LEE-encoded adhesin or intimin (Eae) is exported via the general secretory pathway to the periplasm, where it is inserted into the outer membrane. In addition to Tir, two potential host cell-carried intimin receptors, beta1 integrin (ITGB1) and nucleolin (NCL), have so far been identified. The distinguishing feature of EHEC is the elaboration of Shiga-like toxin (Stx). Stx cleaves ribosomal RNA, thereby disrupting protein synthesis and killing the intoxicated epithelial or endothelial cells.
